One subsystem of S24_minglc_871_04-11-2021 (andreas-wagner-uzh/community-assembly-2022), a genome-scale metabolic model of an organism or community that the file does not name: 3 reactions.
The model file names no subsystems; reactions are grouped by the subsystem or pathway that their identifiers have in BiGG, VMH, KEGG or MetaCyc, so a group may be only a fragment of its pathway.

reaction | equation | compartment | EC | gene rule | PMID
rxn05024 | sbzcoa <-> H2O + 14dhncoa | cytosol | - | - | -
4-Coumarate:CoA ligase (AMP-forming) | ATP + CoA + 4-Coumarate -> PPi + AMP + 4-Coumaroyl-CoA | cytosol | - | - | -
rxn03394 | NADPH + O2 + H+ + 2-Octaprenylphenol -> H2O + NADP + 2-Octaprenyl-6-hydroxyphenol | cytosol | - | - | -

Subsystem: Ubiquinone and other terpenoid-quinone biosynthesis